# Biosynthesis of cofactors - Acinetobacter baumannii 1656-2 (part 1 of 2)
KEGG pathway abx01240
Organism: Acinetobacter baumannii 1656-2 (Prokaryotes > Bacteria > other Gammaproteobacteria > Acinetobacter)
Projected from a reference pathway through KEGG orthologs, so not all of it need apply to this organism.
Class: Pathway map

## Heme biosynthesis, plants and bacteria, glutamate => heme (module M00121, complete in this genome)
(1) L-Glutamate => L-Glutamyl-tRNA(Glu). tRNA(Glu) + L-Glutamate + ATP <=> L-Glutamyl-tRNA(Glu) + Diphosphate + AMP (R05578, EC 6.1.1.17). Catalysed by glutamyl-tRNA synthetase: ABK1_3457.
(2) L-Glutamyl-tRNA(Glu) => (S)-4-Amino-5-oxopentanoate. L-Glutamyl-tRNA(Glu) + NADPH + H+ <=> (S)-4-Amino-5-oxopentanoate + tRNA(Glu) + NADP+ (R04109, EC 1.2.1.70). Catalysed by glutamyl-tRNA reductase: ABK1_0829.
(3) (S)-4-Amino-5-oxopentanoate => 5-Aminolevulinate. 5-Aminolevulinate <=> (S)-4-Amino-5-oxopentanoate (R02272, EC 5.4.3.8). Catalysed by glutamate-1-semialdehyde 2,1-aminomutase: ABK1_2794.
(4) 5-Aminolevulinate => Porphobilinogen. 2 5-Aminolevulinate <=> Porphobilinogen + 2 H2O (R00036, EC 4.2.1.24). Catalysed by porphobilinogen synthase: ABK1_0894.
(5) Porphobilinogen => Hydroxymethylbilane. 4 Porphobilinogen + H2O <=> Hydroxymethylbilane + 4 Ammonia (R00084, EC 2.5.1.61). Catalysed by hydroxymethylbilane synthase: ABK1_0311.
(6) Hydroxymethylbilane => Uroporphyrinogen III. Hydroxymethylbilane <=> Uroporphyrinogen III + H2O (R03165, EC 4.2.1.75). Catalysed by uroporphyrinogen-III synthase: ABK1_0312.
(7) Uroporphyrinogen III => Coproporphyrinogen III. Uroporphyrinogen III <=> Coproporphyrinogen III + 4 CO2 (R03197, EC 4.1.1.37). Catalysed by uroporphyrinogen decarboxylase: ABK1_2686.
(8) Coproporphyrinogen III => Protoporphyrinogen IX. Coproporphyrinogen III + Oxygen <=> Protoporphyrinogen IX + 2 CO2 + 2 H2O (R03220, EC 1.3.3.3). Catalysed by coproporphyrinogen III oxidase: ABK1_3357.
(9) Protoporphyrinogen IX => Protoporphyrin. Protoporphyrinogen IX + 3 Acceptor <=> Protoporphyrin + 3 Reduced acceptor (R12605, EC 1.3.99.-). Catalysed by protoporphyrinogen IX oxidase: ABK1_0850.
(10) Protoporphyrin => Heme. Protoporphyrin + Fe2+ <=> Heme + 2 H+ (R00310, EC 4.98.1.1). Catalysed by protoporphyrin/coproporphyrin ferrochelatase: ABK1_0421.

## Pimeloyl-ACP biosynthesis, BioC-BioH pathway, malonyl-ACP => pimeloyl-ACP (module M00572, complete in this genome)
(1) Malonyl-[acyl-carrier protein] => Malonyl-[acp] methyl ester. S-Adenosyl-L-methionine + Malonyl-[acyl-carrier protein] <=> S-Adenosyl-L-homocysteine + Malonyl-[acp] methyl ester (R09543, EC 2.1.1.197). Catalysed by malonyl-CoA O-methyltransferase: ABK1_0805.
(2) Malonyl-[acp] methyl ester => 3-Ketoglutaryl-[acp] methyl ester. Malonyl-[acp] methyl ester + Malonyl-[acyl-carrier protein] <=> 3-Ketoglutaryl-[acp] methyl ester + CO2 + Acyl-carrier protein (R10115, EC 2.3.1.179, 2.3.1.41). Catalysed by 3-oxoacyl-[acyl-carrier-protein] synthase I: ABK1_0120, ABK1_0565, ABK1_0851; 3-oxoacyl-[acyl-carrier-protein] synthase II: ABK1_0568.
(3) 3-Ketoglutaryl-[acp] methyl ester => 3-Hydroxyglutaryl-[acp] methyl ester. 3-Ketoglutaryl-[acp] methyl ester + NADPH + H+ <=> 3-Hydroxyglutaryl-[acp] methyl ester + NADP+ (R10116, EC 1.1.1.100). Catalysed by 3-oxoacyl-[acyl-carrier protein] reductase: ABK1_0567, ABK1_0815, ABK1_1480, ABK1_1901, ABK1_2411, ABK1_2438.
(4) 3-Hydroxyglutaryl-[acp] methyl ester => Enoylglutaryl-[acp] methyl ester. 3-Hydroxyglutaryl-[acp] methyl ester <=> Enoylglutaryl-[acp] methyl ester + H2O (R10117, EC 4.2.1.59). Catalysed by 3-hydroxyacyl-[acyl-carrier-protein] dehydratase: ABK1_2553.
(5) Enoylglutaryl-[acp] methyl ester => Glutaryl-[acp] methyl ester. Enoylglutaryl-[acp] methyl ester + NADPH + H+ <=> Glutaryl-[acp] methyl ester + NADP+ (R10118, EC 1.3.1.10). Catalysed by enoyl-[acyl-carrier protein] reductase I: ABK1_0577.
(6) Glutaryl-[acp] methyl ester => 3-Ketopimeloyl-[acp] methyl ester. Glutaryl-[acp] methyl ester + Malonyl-[acyl-carrier protein] <=> 3-Ketopimeloyl-[acp] methyl ester + CO2 + Acyl-carrier protein (R10119, EC 2.3.1.179, 2.3.1.41). Catalysed by 3-oxoacyl-[acyl-carrier-protein] synthase I: ABK1_0120, ABK1_0565, ABK1_0851; 3-oxoacyl-[acyl-carrier-protein] synthase II: ABK1_0568.
(7) 3-Ketopimeloyl-[acp] methyl ester => 3-Hydroxypimeloyl-[acp] methyl ester. 3-Ketopimeloyl-[acp] methyl ester + NADPH + H+ <=> 3-Hydroxypimeloyl-[acp] methyl ester + NADP+ (R10120, EC 1.1.1.100). Catalysed by 3-oxoacyl-[acyl-carrier protein] reductase: ABK1_0567, ABK1_0815, ABK1_1480, ABK1_1901, ABK1_2411, ABK1_2438.
(8) 3-Hydroxypimeloyl-[acp] methyl ester => Enoylpimeloyl-[acp] methyl ester. 3-Hydroxypimeloyl-[acp] methyl ester <=> Enoylpimeloyl-[acp] methyl ester + H2O (R10121, EC 4.2.1.59). Catalysed by 3-hydroxyacyl-[acyl-carrier-protein] dehydratase: ABK1_2553.
(9) Enoylpimeloyl-[acp] methyl ester => Pimeloyl-[acyl-carrier protein] methyl ester. Enoylpimeloyl-[acp] methyl ester + NADPH + H+ <=> Pimeloyl-[acyl-carrier protein] methyl ester + NADP+ (R10122, EC 1.3.1.10). Catalysed by enoyl-[acyl-carrier protein] reductase I: ABK1_0577.
(10) Pimeloyl-[acyl-carrier protein] methyl ester => Pimeloyl-[acyl-carrier protein]. Pimeloyl-[acyl-carrier protein] methyl ester + H2O <=> Pimeloyl-[acyl-carrier protein] + Methanol (R09725, EC 3.1.1.85). Catalysed by pimeloyl-[acyl-carrier protein] methyl ester esterase: ABK1_0802.

## Siroheme biosynthesis, glutamyl-tRNA => siroheme (module M00846, complete in this genome)
(1) L-Glutamyl-tRNA(Glu) => (S)-4-Amino-5-oxopentanoate. Reaction R04109 (ABK1_0829), as in step 2 of module M00121.
(2) (S)-4-Amino-5-oxopentanoate => 5-Aminolevulinate. Reaction R02272 (ABK1_2794), as in step 3 of module M00121.
(3) 5-Aminolevulinate => Porphobilinogen. Reaction R00036 (ABK1_0894), as in step 4 of module M00121.
(4) Porphobilinogen => Hydroxymethylbilane. Reaction R00084 (ABK1_0311), as in step 5 of module M00121.
(5) Hydroxymethylbilane => Uroporphyrinogen III. Reaction R03165 (ABK1_0312), as in step 6 of module M00121.
(6) Uroporphyrinogen III => Precorrin 2. 2 S-Adenosyl-L-methionine + Uroporphyrinogen III <=> 2 S-Adenosyl-L-homocysteine + Precorrin 2 (R03194, EC 2.1.1.107). Catalysed by uroporphyrin-III C-methyltransferase / precorrin-2 dehydrogenase / sirohydrochlorin ferrochelatase: ABK1_3029.
(7) Precorrin 2 => Sirohydrochlorin. Precorrin 2 + NAD+ <=> Sirohydrochlorin + NADH + H+ (R03947, EC 1.3.1.76). Catalysed by uroporphyrin-III C-methyltransferase / precorrin-2 dehydrogenase / sirohydrochlorin ferrochelatase: ABK1_3029.
(8) Sirohydrochlorin => Siroheme. Siroheme + 2 H+ <=> Fe2+ + Sirohydrochlorin (R02864, EC 4.99.1.4). Catalysed by uroporphyrin-III C-methyltransferase / precorrin-2 dehydrogenase / sirohydrochlorin ferrochelatase: ABK1_3029.

## Tetrahydrofolate biosynthesis, GTP => THF (module M00126, complete in this genome)
(1) GTP => Formamidopyrimidine nucleoside triphosphate. GTP + H2O <=> Formamidopyrimidine nucleoside triphosphate (R00428, EC 3.5.4.16). Catalysed by GTP cyclohydrolase IA: ABK1_2678.
(2) Formamidopyrimidine nucleoside triphosphate => 2,5-Diaminopyrimidine nucleoside triphosphate. Formamidopyrimidine nucleoside triphosphate + H2O <=> 2,5-Diaminopyrimidine nucleoside triphosphate + Formate (R05046, EC 3.5.4.16). Catalysed by GTP cyclohydrolase IA: ABK1_2678.
(3) 2,5-Diaminopyrimidine nucleoside triphosphate <=> 2,5-Diamino-6-(5'-triphosphoryl-3',4'-trihydroxy-2'-oxopentyl)-amino-4-oxopyrimidine (R05048, EC 3.5.4.16). Catalysed by GTP cyclohydrolase IA: ABK1_2678.
(4) 2,5-Diamino-6-(5'-triphosphoryl-3',4'-trihydroxy-2'-oxopentyl)-amino-4-oxopyrimidine => 7,8-Dihydroneopterin 3'-triphosphate. 7,8-Dihydroneopterin 3'-triphosphate + H2O <=> 2,5-Diamino-6-(5'-triphosphoryl-3',4'-trihydroxy-2'-oxopentyl)-amino-4-oxopyrimidine (R04639, EC 3.5.4.16). Catalysed by GTP cyclohydrolase IA: ABK1_2678.
(5) 7,8-Dihydroneopterin 3'-triphosphate => Dihydroneopterin phosphate. Reaction R04638. No gene is listed for this step.
(6) Dihydroneopterin phosphate => 7,8-Dihydroneopterin. Reaction R04621. No gene is listed for this step.
  Alternative to steps 5-6: 7,8-Dihydroneopterin 3'-triphosphate => 7,8-Dihydroneopterin. 7,8-Dihydroneopterin 3'-triphosphate + 3 H2O <=> 7,8-Dihydroneopterin + 3 Orthophosphate (R04620, EC 3.1.3.1). Catalysed by alkaline phosphatase D: ABK1_2974.
(7) 7,8-Dihydroneopterin => 6-(Hydroxymethyl)-7,8-dihydropterin. 7,8-Dihydroneopterin <=> Glycolaldehyde + 6-(Hydroxymethyl)-7,8-dihydropterin (R03504, EC 4.1.2.25). Catalysed by 7,8-dihydroneopterin aldolase/epimerase/oxygenase: ABK1_1346.
(8) 6-(Hydroxymethyl)-7,8-dihydropterin => 6-Hydroxymethyl-7,8-dihydropterin diphosphate. ATP + 6-(Hydroxymethyl)-7,8-dihydropterin <=> AMP + 6-Hydroxymethyl-7,8-dihydropterin diphosphate (R03503, EC 2.7.6.3). Catalysed by 2-amino-4-hydroxy-6-hydroxymethyldihydropteridine diphosphokinase: ABK1_0624, ABK1_1347.
(9) From the product of step 7: 6-(Hydroxymethyl)-7,8-dihydropterin => Dihydropteroate. 6-(Hydroxymethyl)-7,8-dihydropterin + 4-Aminobenzoate <=> Dihydropteroate + H2O (R03066, EC 2.5.1.15). Catalysed by dihydropteroate synthase: ABK1_2977.
(10) From the product of step 8: 6-Hydroxymethyl-7,8-dihydropterin diphosphate => Dihydropteroate. 6-Hydroxymethyl-7,8-dihydropterin diphosphate + 4-Aminobenzoate <=> Diphosphate + Dihydropteroate (R03067, EC 2.5.1.15). Catalysed by dihydropteroate synthase: ABK1_2977.
(11) Dihydropteroate => Dihydrofolate. ATP + Dihydropteroate + L-Glutamate <=> ADP + Orthophosphate + Dihydrofolate (R02237, EC 6.3.2.12, 6.3.2.17). Catalysed by dihydrofolate synthase / folylpolyglutamate synthase: ABK1_3168.
(12) Dihydrofolate <=> Tetrahydrofolate. Tetrahydrofolate + NAD+ <=> Dihydrofolate + NADH + H+ (R00936, EC 1.5.1.3). Catalysed by dihydrofolate reductase: ABK1_0499. Alternatively: Tetrahydrofolate + NADP+ <=> Dihydrofolate + NADPH + H+ (R00939, EC 1.5.1.3). Catalysed by dihydrofolate reductase: ABK1_0499.

## Pyrimidine ribonucleotide biosynthesis, UMP => UDP/UTP,CDP/CTP (module M00052, complete in this genome)
(1) UMP <=> UDP. ATP + UMP <=> ADP + UDP (R00158, EC 2.7.4.22). Catalysed by uridylate kinase: ABK1_2562.
(2) UDP <=> UTP. ATP + UDP <=> ADP + UTP (R00156, EC 2.7.4.6). Catalysed by nucleoside-diphosphate kinase: ABK1_0539.
(3) UTP => CTP. ATP + UTP + Ammonia <=> ADP + Orthophosphate + CTP (R00571, EC 6.3.4.2). Catalysed by CTP synthase: ABK1_2476. Alternatively: ATP + UTP + L-Glutamine + H2O <=> ADP + Orthophosphate + CTP + L-Glutamate (R00573, EC 6.3.4.2). Catalysed by CTP synthase: ABK1_2476.
(4) CTP <=> CDP. ATP + CDP <=> ADP + CTP (R00570, EC 2.7.4.6). Catalysed by nucleoside-diphosphate kinase: ABK1_0539.

## Coenzyme A biosynthesis, pantothenate => CoA (module M00120, complete in this genome)
(1) Pantothenate => D-4'-Phosphopantothenate. ATP + Pantothenate <=> ADP + D-4'-Phosphopantothenate (R03018, EC 2.7.1.33). Catalysed by type III pantothenate kinase: ABK1_0791.
(2) D-4'-Phosphopantothenate => (R)-4'-Phosphopantothenoyl-L-cysteine. CTP + D-4'-Phosphopantothenate + L-Cysteine <=> CMP + Diphosphate + (R)-4'-Phosphopantothenoyl-L-cysteine (R04231, EC 6.3.2.5). Catalysed by phosphopantothenoylcysteine decarboxylase / phosphopantothenate---cysteine ligase: ABK1_3221.
(3) (R)-4'-Phosphopantothenoyl-L-cysteine => Pantetheine 4'-phosphate. (R)-4'-Phosphopantothenoyl-L-cysteine <=> Pantetheine 4'-phosphate + CO2 (R03269, EC 4.1.1.36). Catalysed by phosphopantothenoylcysteine decarboxylase / phosphopantothenate---cysteine ligase: ABK1_3221.
(4) Pantetheine 4'-phosphate => Dephospho-CoA. ATP + Pantetheine 4'-phosphate <=> Diphosphate + Dephospho-CoA (R03035, EC 2.7.7.3). Catalysed by pantetheine-phosphate adenylyltransferase: ABK1_0836.
(5) Dephospho-CoA => CoA. ATP + Dephospho-CoA <=> ADP + CoA (R00130, EC 2.7.1.24). Catalysed by dephospho-CoA kinase: ABK1_0369.

## Biotin biosynthesis, pimeloyl-ACP/CoA => biotin (module M00123, complete in this genome)
(1) Pimeloyl-[acyl-carrier protein] => 8-Amino-7-oxononanoate. Pimeloyl-[acyl-carrier protein] + L-Alanine <=> 8-Amino-7-oxononanoate + Acyl-carrier protein + CO2 (R10124, EC 2.3.1.47). Catalysed by 8-amino-7-oxononanoate synthase: ABK1_0804.
(2) New starting compound: Pimeloyl-CoA => 8-Amino-7-oxononanoate. Pimeloyl-CoA + L-Alanine <=> 8-Amino-7-oxononanoate + CoA + CO2 (R03210, EC 2.3.1.47). Catalysed by 8-amino-7-oxononanoate synthase: ABK1_0804.
(3) 8-Amino-7-oxononanoate => 7,8-Diaminononanoate. S-Adenosyl-L-methionine + 8-Amino-7-oxononanoate <=> S-Adenosyl-4-methylthio-2-oxobutanoate + 7,8-Diaminononanoate (R03231, EC 2.6.1.62). Catalysed by adenosylmethionine---8-amino-7-oxononanoate aminotransferase: ABK1_0803.
(4) 7,8-Diaminononanoate => Dethiobiotin. ATP + 7,8-Diaminononanoate + CO2 <=> ADP + Orthophosphate + Dethiobiotin (R03182, EC 6.3.3.3). Catalysed by dethiobiotin synthetase: ABK1_0806.
(5) Dethiobiotin => Biotin. Dethiobiotin + Sulfur donor + 2 S-Adenosyl-L-methionine + 2 e- + 2 H+ <=> Biotin + 2 L-Methionine + 2 5'-Deoxyadenosine (R01078, EC 2.8.1.6). Catalysed by biotin synthase: ABK1_2011.

## Adenine ribonucleotide biosynthesis, IMP => ADP,ATP (module M00049, complete in this genome)
(1) IMP => N6-(1,2-Dicarboxyethyl)-AMP. GTP + IMP + L-Aspartate <=> GDP + Orthophosphate + N6-(1,2-Dicarboxyethyl)-AMP (R01135, EC 6.3.4.4). Catalysed by adenylosuccinate synthase: ABK1_1612.
(2) N6-(1,2-Dicarboxyethyl)-AMP => AMP. N6-(1,2-Dicarboxyethyl)-AMP <=> Fumarate + AMP (R01083, EC 4.3.2.2). Catalysed by adenylosuccinate lyase: ABK1_2769.
(3) AMP => ADP. ATP + AMP <=> 2 ADP (R00127, EC 2.7.4.3). Catalysed by adenylate kinase: ABK1_1010.
(4) ADP => ATP. ATP + NDP <=> ADP + Nucleoside triphosphate (R00331, EC 2.7.4.6). Catalysed by nucleoside-diphosphate kinase: ABK1_0539.

## Lipoic acid biosynthesis, plants and bacteria, octanoyl-ACP => dihydrolipoyl-E2/H (module M00881, complete in this genome)
(1) Octanoyl-[acp] => [Lipoyl-carrier protein E2]-N6-octanoyl-L-lysine. Octanoyl-[acp] + Lipoyl-carrier protein E2 <=> [Lipoyl-carrier protein E2]-N6-octanoyl-L-lysine + Acyl-carrier protein (R12427, EC 2.3.1.181). Catalysed by lipoyl(octanoyl) transferase: ABK1_3022.
(2) [Lipoyl-carrier protein E2]-N6-octanoyl-L-lysine => Enzyme N6-(dihydrolipoyl)lysine. [Lipoyl-carrier protein E2]-N6-octanoyl-L-lysine + [Fe-S] cluster scaffold protein carrying a [4Fe-4S]2+ cluster + 2 S-Adenosyl-L-methionine + 2 Reduced [2Fe-2S] ferredoxin + 8 H+ <=> Enzyme N6-(dihydrolipoyl)lysine + [Fe-S] cluster scaffold protein + 2 Hydrogen sulfide + 4 Fe2+ + 2 L-Methionine + 2 5'-Deoxyadenosine + 2 Oxidized [2Fe-2S] ferredoxin (R12423, EC 2.8.1.8). Catalysed by lipoyl synthase: ABK1_1157, ABK1_2193.
(3) From the substrate of step 1: Octanoyl-[acp] => [Glycine cleavage system H]-N6-octanoyl-L-lysine. Octanoyl-[acp] + Glycine cleavage system H <=> [Glycine cleavage system H]-N6-octanoyl-L-lysine + Acyl-carrier protein (R12428, EC 2.3.1.181). Catalysed by lipoyl(octanoyl) transferase: ABK1_3022.
(4) [Glycine cleavage system H]-N6-octanoyl-L-lysine => Dihydrolipoylprotein. [Glycine cleavage system H]-N6-octanoyl-L-lysine + [Fe-S] cluster scaffold protein carrying a [4Fe-4S]2+ cluster + 2 S-Adenosyl-L-methionine + 2 Reduced [2Fe-2S] ferredoxin + 8 H+ <=> Dihydrolipoylprotein + [Fe-S] cluster scaffold protein + 2 Hydrogen sulfide + 4 Fe2+ + 2 L-Methionine + 2 5'-Deoxyadenosine + 2 Oxidized [2Fe-2S] ferredoxin (R12424, EC 2.8.1.8). Catalysed by lipoyl synthase: ABK1_1157, ABK1_2193.

## Glutathione biosynthesis, glutamate => glutathione (module M00118, complete in this genome)
(1) L-Glutamate => gamma-L-Glutamyl-L-cysteine. ATP + L-Glutamate + L-Cysteine <=> ADP + Orthophosphate + gamma-L-Glutamyl-L-cysteine (R00894, EC 6.3.2.2). Catalysed by glutamate---cysteine ligase: ABK1_3617.
(2) gamma-L-Glutamyl-L-cysteine => Glutathione. ATP + gamma-L-Glutamyl-L-cysteine + Glycine <=> ADP + Orthophosphate + Glutathione (R00497, EC 6.3.2.3). Catalysed by glutathione synthase: ABK1_3586.

## Riboflavin biosynthesis, plants and bacteria, GTP => riboflavin/FMN/FAD (module M00125, partly present)
(1) GTP => 2,5-Diamino-6-(5-phospho-D-ribosylamino)pyrimidin-4(3H)-one. GTP + 4 H2O <=> Formate + 2,5-Diamino-6-(5-phospho-D-ribosylamino)pyrimidin-4(3H)-one + 2 Orthophosphate (R00425, EC 3.5.4.25). Catalysed by GTP cyclohydrolase II: ABK1_3356; 3,4-dihydroxy 2-butanone 4-phosphate synthase / GTP cyclohydrolase II: ABK1_3641.
(2) 2,5-Diamino-6-(5-phospho-D-ribosylamino)pyrimidin-4(3H)-one => 5-Amino-6-(5'-phosphoribosylamino)uracil. 2,5-Diamino-6-(5-phospho-D-ribosylamino)pyrimidin-4(3H)-one + H2O <=> 5-Amino-6-(5'-phosphoribosylamino)uracil + Ammonia (R03459, EC 3.5.4.26). Catalysed by diaminohydroxyphosphoribosylaminopyrimidine deaminase / 5-amino-6-(5-phosphoribosylamino)uracil reductase: ABK1_0273.
(3) 5-Amino-6-(5'-phosphoribosylamino)uracil => 5-Amino-6-(5'-phospho-D-ribitylamino)uracil. 5-Amino-6-(5'-phospho-D-ribitylamino)uracil + NADP+ <=> 5-Amino-6-(5'-phosphoribosylamino)uracil + NADPH + H+ (R03458, EC 1.1.1.193). Catalysed by diaminohydroxyphosphoribosylaminopyrimidine deaminase / 5-amino-6-(5-phosphoribosylamino)uracil reductase: ABK1_0273.
(4) 5-Amino-6-(5'-phospho-D-ribitylamino)uracil => 5-Amino-6-(1-D-ribitylamino)uracil. Reaction R07280. No gene is listed for this step.
(5) New starting compound: D-Ribulose 5-phosphate => L-3,4-Dihydroxybutan-2-one 4-phosphate. D-Ribulose 5-phosphate <=> L-3,4-Dihydroxybutan-2-one 4-phosphate + Formate (R07281, EC 4.1.99.12). Catalysed by 3,4-dihydroxy 2-butanone 4-phosphate synthase: ABK1_0820; 3,4-dihydroxy 2-butanone 4-phosphate synthase / GTP cyclohydrolase II: ABK1_3641.
(6) 5-Amino-6-(1-D-ribitylamino)uracil + L-3,4-Dihydroxybutan-2-one 4-phosphate => 6,7-Dimethyl-8-(D-ribityl)lumazine. 5-Amino-6-(1-D-ribitylamino)uracil + L-3,4-Dihydroxybutan-2-one 4-phosphate <=> 6,7-Dimethyl-8-(D-ribityl)lumazine + 2 H2O + Orthophosphate (R04457, EC 2.5.1.78). Catalysed by 6,7-dimethyl-8-ribityllumazine synthase: ABK1_3642.
(7) 6,7-Dimethyl-8-(D-ribityl)lumazine => Riboflavin. 2 6,7-Dimethyl-8-(D-ribityl)lumazine <=> Riboflavin + 5-Amino-6-(1-D-ribitylamino)uracil (R00066, EC 2.5.1.9). Catalysed by riboflavin synthase: ABK1_0275.
(8) Riboflavin => FMN. ATP + Riboflavin <=> ADP + FMN (R00549, EC 2.7.1.26). Catalysed by riboflavin kinase / FMN adenylyltransferase: ABK1_0053.
(9) FMN => FAD. ATP + FMN <=> Diphosphate + FAD (R00161, EC 2.7.7.2). Catalysed by riboflavin kinase / FMN adenylyltransferase: ABK1_0053.

## Ubiquinone biosynthesis, prokaryotes, chorismate (+ polyprenyl-PP) => ubiquinol (module M00117, partly present)
(1) Chorismate <=> 4-Hydroxybenzoate. 4-Hydroxybenzoate + Pyruvate <=> Chorismate (R01302, EC 4.1.3.40). Catalysed by chorismate lyase: ABK1_1575.
(2) 4-Hydroxybenzoate + all-trans-Polyprenyl diphosphate => 4-Hydroxy-3-polyprenylbenzoate. all-trans-Polyprenyl diphosphate + 4-Hydroxybenzoate <=> 4-Hydroxy-3-polyprenylbenzoate + Diphosphate (R05000, EC 2.5.1.39). Catalysed by 4-hydroxybenzoate polyprenyltransferase: ABK1_1576.
(3) 4-Hydroxy-3-polyprenylbenzoate => 2-Polyprenylphenol. Reaction R04985. No gene is listed for this step.
(4) 2-Polyprenylphenol => 2-Polyprenyl-6-hydroxyphenol. 2-Polyprenylphenol + NADPH + H+ + Oxygen <=> 2-Polyprenyl-6-hydroxyphenol + NADP+ + H2O (R08768, EC 1.14.13.240). Catalysed by 2-polyprenylphenol 6-hydroxylase: ABK1_1100.
(5) 2-Polyprenyl-6-hydroxyphenol => 2-Polyprenyl-6-methoxyphenol. 2-Polyprenyl-6-hydroxyphenol + S-Adenosyl-L-methionine <=> 2-Polyprenyl-6-methoxyphenol + S-Adenosyl-L-homocysteine (R08769, EC 2.1.1.222). Catalysed by 2-polyprenyl-6-hydroxyphenyl methylase / 3-demethylubiquinone-9 3-methyltransferase: ABK1_0067.
(6) 2-Polyprenyl-6-methoxyphenol => 2-Methoxy-6-all-trans-polyprenyl-1,4-benzoquinol. 2-Polyprenyl-6-methoxyphenol + Oxygen <=> 2-Methoxy-6-all-trans-polyprenyl-1,4-benzoquinol + H2O (R12658, EC 1.14.13.-). Catalysed by 2-octaprenyl-6-methoxyphenol hydroxylase: ABK1_1099.
(7) 2-Methoxy-6-all-trans-polyprenyl-1,4-benzoquinol => 5-Methoxy-2-methyl-3-(all-trans-polyprenyl)benzene-1,4-diol. S-Adenosyl-L-methionine + 2-Methoxy-6-all-trans-polyprenyl-1,4-benzoquinol <=> S-Adenosyl-L-homocysteine + 5-Methoxy-2-methyl-3-(all-trans-polyprenyl)benzene-1,4-diol (R09737, EC 2.1.1.201). Catalysed by demethylmenaquinone methyltransferase / 2-methoxy-6-polyprenyl-1,4-benzoquinol methylase: ABK1_0391.
